SRR9222056.asm1 (Gibbons-Lab/2021_microbiome_course_data): Glutamate metabolism
Organism: an organism or community that the file does not name
7 reactions and 13 genes.
The model file names no subsystems; reactions are grouped by the subsystem or pathway that their identifiers have in BiGG, VMH, KEGG or MetaCyc, so a group may be only a fragment of its pathway.

1. Glutaminase, EC 1.4.1.13, 1.4.7.1, 3.5.1.2, 3.5.1.38, 4.3.3.6, 6.3.4.2, 6.3.5.2, 6.3.5.4, 6.3.5.5
   L-Glutamine + H2O → L-Glutamate + Ammonium  (periplasm)
   Genes: k79_134_9
   Rhea 15889, 15890; KEGG R00256; MetaNetX MNXR100030

2. UDP N acetylglucosamine diphosphorylase, EC 2.7.7.23
   N-Acetyl-D-glucosamine 1-phosphate + H+ + UTP ⇌ Diphosphate + UDP-N-acetyl-D-galactosamine  (cytosol)
   Genes: k79_110_18
   MetaNetX MNXR105047

3. Glutamine synthetase, EC 6.3.1.2
   ATP + L-Glutamate + Ammonium → ADP + L-Glutamine + H+ + Phosphate  (cytosol)
   Genes: k79_45_40
   Rhea 16169, 16170; KEGG R00253; MetaNetX MNXR100024

4. Glutaminase, EC 1.4.1.13, 1.4.7.1, 3.5.1.2, 3.5.1.38, 4.3.3.6, 6.3.4.2, 6.3.5.2, 6.3.5.4, 6.3.5.5
   L-Glutamine + H2O → L-Glutamate + Ammonium  (cytosol)
   Genes: k79_134_9 or k79_140_91 or k79_45_27 or k79_45_28 or k79_45_9 or (k79_158_52 and k79_158_53)
   Rhea 15889, 15890; KEGG R00256; MetaNetX MNXR100030

5. Glutamate dehydrogenase (NADP), EC 1.4.1.13, 1.4.1.3, 1.4.1.4
   L-Glutamate + H2O + Nicotinamide adenine dinucleotide phosphate ⇌ 2-Oxoglutarate + H+ + Nicotinamide adenine dinucleotide phosphate - reduced + Ammonium  (cytosol)
   Genes: k79_135_13
   Rhea 11612, 11613; KEGG R00248; MetaNetX MNXR100086

6. Glutamate synthase  NADH2, EC 1.4.1.14
   2-Oxoglutarate + L-Glutamine + H+ + Nicotinamide adenine dinucleotide - reduced → 2 L-Glutamate + Nicotinamide adenine dinucleotide  (cytosol)
   Genes: k79_135_13 or k79_86_50 or (k79_134_84 and k79_134_85 and k79_135_13)
   Rhea 13753, 13754; KEGG R00093; MetaNetX MNXR100289

7. Glutamate synthase (NADPH), EC 1.4.1.13
   2-Oxoglutarate + L-Glutamine + H+ + Nicotinamide adenine dinucleotide phosphate - reduced → 2 L-Glutamate + Nicotinamide adenine dinucleotide phosphate  (cytosol)
   Genes: k79_135_13 or k79_86_50
   Rhea 15501, 15502; KEGG R00114; MetaNetX MNXR100291

Genes: k79_45_40, k79_135_13, k79_134_9, k79_140_91, k79_45_27, k79_45_28, k79_45_9, k79_158_52, k79_158_53, k79_86_50, k79_134_84, k79_134_85, k79_110_18